One subsystem of Escherichia_31 (cgj-tang/MAMBO_MCMC_run), a genome-scale metabolic model of Escherichia coli 042: 3 reactions and 3 genes.
The model file names no subsystems; reactions are grouped by the subsystem or pathway that their identifiers have in BiGG, VMH, KEGG or MetaCyc, so a group may be only a fragment of its pathway.

- H2O + NAD + trans-2-Methyl-5-isopropylhexa-2,5-dienal ⇌ NADH + 2 H+ + trans-2-Methyl-5-isopropylhexa-2,5-dienoic acid in the cytosol_0. trans-2-Methyl-5-isopropylhexa-2,5-dienal dehydrogenase (EC 1.2.1.-), encoded by fig|216592.3.peg.3844.
- H2O + NAD + cis-2-Methyl-5-isopropylhexa-2,5-dienal ⇌ NADH + 2 H+ + cis-2-Methyl-5-isopropylhexa-2,5-dienoic acid in the cytosol_0. cis-2-Methyl-5-isopropylhexa-2,5-dienal dehydrogenase (EC 1.2.1.-), encoded by fig|216592.3.peg.3844.
- H2O + 3-Isopropylbut-3-enoyl-CoA ⇌ CoA + 2 H+ + 3-Isopropylbut-3-enoic acid in the cytosol_0. 3-Isopropylbut-3-enoyl-CoA thioesterase (EC 3.1.2.-), encoded by (fig|216592.3.peg.2493) or (fig|216592.3.peg.413).

Genes: fig|216592.3.peg.3844, fig|216592.3.peg.2493, fig|216592.3.peg.413

Subsystem: Limonene and pinene degradation